DNA replication - Parageobacillus thermoglucosidasius DSM 2542
KEGG pathway ptl03030
Organism: Parageobacillus thermoglucosidasius DSM 2542 (Prokaryotes > Bacteria > Bacilli > Parageobacillus)
Derived from the reference map by orthology, which does not show that the pathway is active here.
Class: Genetic Information Processing > Replication and repair

A complex network of interacting proteins and enzymes is required for DNA replication. Generally, DNA replication follows a multistep enzymatic pathway. At the DNA replication fork, a DNA helicase (DnaB or MCM complex) precedes the DNA synthetic machinery and unwinds the duplex parental DNA in cooperation with the SSB or RPA. On the leading strand, replication occurs continuously in a 5 to 3 direction, whereas on the lagging strand, DNA replication occurs discontinuously by synthesis and joining of short Okazaki fragments. In prokaryotes, the leading strand replication apparatus consists of a DNA polymerase (pol III core), a sliding clamp (beta), and a clamp loader (gamma delta complex). The DNA primase (DnaG) is needed to form RNA primers. Normally, during replication of the lagging-strand DNA template, an RNA primer is removed either by an RNase H or by the 5 to 3 exonuclease activity of DNA pol I, and the DNA ligase joins the Okazaki fragments. In eukaryotes, three DNA polymerases (alpha, delta, and epsilon) have been identified. DNA primase forms a permanent complex with DNA polymerase alpha. PCNA and RFC function as a clamp and a clamp loader. FEN 1 and RNase H1 remove the RNA from the Okazaki fragments and DNA ligase I joins the DNA.

## Genes
ligA (AOT13_04790): aromatic ring-opening dioxygenase LigA [K01972; EC 6.5.1.2]
AOT13_03185: replicative DNA helicase [K02314; EC 5.6.2.3]
AOT13_16885: DNA primase [K02316; EC 2.7.7.101]
AOT13_18100: DNA polymerase I [K02335; EC 2.7.7.7]
dnaE (AOT13_18170): DNA polymerase III [K02337; EC 2.7.7.7]
AOT13_03065: DNA polymerase III subunit beta [K02338; EC 2.7.7.7]
AOT13_17035: DNA polymerase III subunit delta [K02340; EC 2.7.7.7]
AOT13_02890: DNA polymerase III subunit delta' [K02341; EC 2.7.7.7]
AOT13_02955: DNA polymerase III subunit gamma/tau [K02343; EC 2.7.7.7]
AOT13_09840: hypothetical protein [K03469; EC 3.1.26.4]
AOT13_09000: ribonuclease H [K03470; EC 3.1.26.4]
AOT13_17935: ribonuclease HIII [K03471; EC 3.1.26.4]
polC (AOT13_09275): DNA polymerase III [K03763; EC 2.7.7.7]
